KBase model GCF_000959245.1: Oxidative Phosphorylation
Organism: Burkholderia ubonensis MSMB22
15 reactions and 45 genes.
The model file names no subsystems; reactions are grouped by the subsystem or pathway that their identifiers have in BiGG, VMH, KEGG or MetaCyc, so a group may be only a fragment of its pathway.

1. hydrogenase (ubiquinone-8: 2 protons), EC 1.18.99.1
   2 H+ [cytosol] + H2 [cytosol] + Ubiquinone-8 [cytosol] -> 2 H+ [extracellular space] + Ubiquinol-8 [cytosol]
   Genes: BW23_RS12805 and BW23_RS31295 and BW23_RS12800 and BW23_RS25280 and BW23_RS02890

2. succinate dehyrdogenase
   FADH2 + Ubiquinone-8 -> FAD + H+ + Ubiquinol-8  (cytosol)
   Genes: (BW23_RS06890 and BW23_RS06895) or BW23_RS06880 or BW23_RS06885

3. quinone reductase, EC 1.6.5.2, 1.6.5.3
   NADH + H+ + 2-Demethylmenaquinone 8 -> NAD + 2-Demethylmenaquinol 8  (cytosol)
   Genes: BW23_RS06640 and BW23_RS13205 and BW23_RS11055 and BW23_RS04250

4. Glucose dehydrogenase (ubiquinone-8 as acceptor)
   H2O [cytosol] + D-Glucose [cytosol] + Ubiquinone-8 [extracellular space] -> H+ [cytosol] + GLCN [cytosol] + Ubiquinol-8 [extracellular space]
   Genes: BW23_RS12195

5. NAD(P) transhydrogenase, EC 1.6.1.1
   NADH [cytosol] + NADP [cytosol] + 2 H+ [extracellular space] <-> NAD [cytosol] + NADPH [cytosol] + 2 H+ [cytosol]
   Genes: BW23_RS20115 and BW23_RS14730 and BW23_RS20120 and BW23_RS20125 and BW23_RS14725

6. lactate oxidation, EC 1.1.2.3
   L-Lactate + Ubiquinone-8 -> Pyruvate + Ubiquinol-8  (cytosol)
   Genes: BW23_RS03965

7. formate dehydrogenase (quinone-8: 2 protons), EC 1.2.2.1
   Formate [cytosol] + 3 H+ [cytosol] + Ubiquinone-8 [cytosol] -> CO2 [cytosol] + 2 H+ [extracellular space] + Ubiquinol-8 [cytosol]
   Genes: BW23_RS07155 and BW23_RS07160 and BW23_RS07170 and BW23_RS07165

8. Trimethylamine N-oxide reductase (demethylmenaquinol 8)
   H+ [cytosol] + (CH3)3NO [cytosol] + 2-Demethylmenaquinol 8 [extracellular space] <-> H2O [cytosol] + (CH3)3N [cytosol] + 2-Demethylmenaquinone 8 [extracellular space]
   Genes: BW23_RS13185

9. Trimethylamine N-oxide reductase (menaquinol 8)
   H+ [cytosol] + (CH3)3NO [cytosol] + Menaquinol 8 [extracellular space] <-> H2O [cytosol] + (CH3)3N [cytosol] + Menaquinone 8 [extracellular space]
   Genes: BW23_RS13185

10. Nitrate reductase (Ubiquinol-8), EC 1.7.99.4
   2 H+ [cytosol] + Nitrate [cytosol] + Ubiquinol-8 [cytosol] -> H2O [cytosol] + 2 H+ [extracellular space] + Nitrite [cytosol] + Ubiquinone-8 [cytosol]
   Genes: BW23_RS10020 or (BW23_RS28760 and BW23_RS28755 and BW23_RS28765 and BW23_RS28750)

11. Nitrate reductase (Menaquinol-8)
   2 H+ [cytosol] + Nitrate [cytosol] + Menaquinol 8 [cytosol] <-> H2O [cytosol] + 2 H+ [extracellular space] + Nitrite [cytosol] + Menaquinone 8 [cytosol]
   Genes: BW23_RS10030 or BW23_RS10020 or (BW23_RS28760 and BW23_RS28755 and BW23_RS28765 and BW23_RS28750)

12. NADH dehydrogenase (menaquinone-8 & 0 protons), EC 1.6.5.3
   NADH + H+ + Menaquinone 8 -> NAD + Menaquinol 8  (cytosol)
   Genes: BW23_RS06640 and BW23_RS04250 and BW23_RS11055 and BW23_RS13205

13. cytochrome oxidase bd (menaquinol-8: 2 protons)
   0.5 O2 [cytosol] + 2 H+ [cytosol] + Menaquinol 8 [cytosol] -> H2O [cytosol] + 2 H+ [extracellular space] + Menaquinone 8 [cytosol]
   Genes: BW23_RS21485 or (BW23_RS29530 and BW23_RS25830) or (BW23_RS25280 and BW23_RS31295 and BW23_RS02890) or BW23_RS21490 or (BW23_RS25840 and BW23_RS29540) or (BW23_RS02895 and BW23_RS25275 and BW23_RS31300) or BW23_RS06880 or (BW23_RS25845 and BW23_RS29545) or (BW23_RS25835 and BW23_RS29535)

14. glycerol-3-phosphate dehydrogenase (menaquinone-8), EC 1.1.99.5
   Glycerol-3-phosphate + Menaquinone 8 -> Glycerone-phosphate + Menaquinol 8  (cytosol)
   Genes: BW23_RS26010

15. L-Lactate dehydrogenase (menaquinone), EC 1.1.2.3
   L-Lactate + Menaquinone 8 -> Pyruvate + Menaquinol 8  (cytosol)
   Genes: BW23_RS03965